R_gnavus (DriesClose/Validation-PaRMMoSaHN): acetaldehyde biosynthesis I
Organism: an organism or community that the file does not name
17 reactions and 8 genes.

1. Ethanol:NAD+ oxidoreductase (rxn00543_c0), EC 1.1.1.1
   NAD + Ethanol ⇌ H+ + NADH + Acetaldehyde  (cytosol)
   Genes: BPNJPA_00800

2. Glycerol:NAD+ oxidoreductase (rxn00763_c0), EC 1.1.1.1
   NAD + Glycerol ⇌ H+ + NADH + D-Glyceraldehyde  (cytosol)
   Genes: BPNJPA_00280 or BPNJPA_00800 or BPNJPA_09320 or BPNJPA_12300

3. Retinol:NAD+ oxidoreductase (rxn01530_c0), EC 1.1.1.1
   NAD + Retinol ⇌ H+ + NADH + Retinal  (cytosol)
   Genes: BPNJPA_00800

4. Propane-1,3-diol:NAD+ 1-oxidoreductase (rxn01710_c0), EC 1.1.1.1
   H+ + NADH + Propanal ⇌ NAD + Optal  (cytosol)
   Genes: BPNJPA_00800 or BPNJPA_01710 or BPNJPA_07535 or BPNJPA_09015 or BPNJPA_12475

5. Phenylethylalcohol:NAD+ oxidoreductase (rxn01902_c0), EC 1.1.1.1
   NAD + 2-phenylethanol ⇌ H+ + NADH + alpha-Tolualdehyde  (cytosol)
   Genes: BPNJPA_00800

6. 4-Hydroxyphenylethanol:NAD+ oxidoreductase (rxn02996_c0), EC 1.1.1.1
   NAD + Tyrosol ⇌ H+ + NADH + 4-Hydroxyphenylacetaldehyde  (cytosol)
   Genes: BPNJPA_00800

7. rxn03282 (rxn03282_c0), EC 1.1.1.1
   NAD + 5beta-Cholestane-3alpha,7alpha,26-triol ⇌ H+ + NADH + 3alpha,7alpha-Dihydroxy-5beta-cholestan-26-al  (cytosol)
   Genes: BPNJPA_00800

8. 3,4-Dihydroxyphenylethyleneglycol:NAD+ oxidoreductase (rxn03333_c0), EC 1.1.1.1
   NAD + 3,4-Dihydroxyphenylethyleneglycol ⇌ H+ + NADH + 3,4-Dihydroxymandelaldehyde  (cytosol)
   Genes: BPNJPA_00800

9. 3-Methylbutanol:NAD(P) oxidoreductase (rxn03955_c0), EC 1.1.1.1
   NAD + Isoamyl alcohol ⇌ H+ + NADH + 3-Methylbutanal  (cytosol)
   Genes: BPNJPA_00800

10. 1-hydroxymethylnaphthalene:NAD+ oxidoreductase (rxn04726_c0), EC 1.1.1.1
   NAD + 1-Naphthalenemethanol ⇌ H+ + NADH + 1-Naphthaldehyde  (cytosol)
   Genes: BPNJPA_00800

11. (2-naphthyl)methanol:NAD+ oxidoreductase (rxn04736_c0), EC 1.1.1.1
   NAD + (2-Naphthyl)methanol ⇌ H+ + NADH + 2-Naphthaldehyde  (cytosol)
   Genes: BPNJPA_00800

12. Trichloroethanol:NAD+ oxidoreductase (rxn04908_c0), EC 1.1.1.1
   H+ + NADH + Chloral hydrate → H2O + NAD + Trichloroethanol  (cytosol)
   Genes: BPNJPA_00800

13. alcophosphamide:NAD+ oxidoreductase (rxn11809_c0), EC 1.1.1.1
   H+ + NADH + Aldophosphamide ⇌ NAD + Alcophosphamide  (cytosol)
   Genes: BPNJPA_00800

14. 2-phenyl-1,3-propanediol monocarbamate:NAD+ oxidoreductase (rxn11834_c0), EC 1.1.1.1
   NAD + 2-Phenyl-1,3-propanediol monocarbamate ⇌ H+ + NADH + 3-Carbamoyl-2-phenylpropionaldehyde  (cytosol)
   Genes: BPNJPA_00800

15. 4-hydroxy-5-phenyltetrahydro-1,3-oxazin-2-one:NAD+ oxidoreductase (rxn11838_c0), EC 1.1.1.1
   NAD + 4-Hydroxy-5-phenyltetrahydro-1,3-oxazin-2-one ⇌ H+ + NADH + 5-Phenyl-1,3-oxazinane-2,4-dione  (cytosol)
   Genes: BPNJPA_00800

16. trans-3-Chloro-2-propene-1-ol:NAD+ oxidoreductase (rxn14054_c0), EC 1.1.1.1
   NAD + trans-3-Chloro-2-propene-1-ol ⇌ H+ + NADH + 3-Chloroallyl aldehyde  (cytosol)
   Genes: BPNJPA_00800

17. cis-3-Chloro-2-propene-1-ol:NAD+ oxidoreductase (rxn14089_c0), EC 1.1.1.1
   NAD + cis-3-Chloro-2-propene-1-ol ⇌ H+ + NADH + cis-3-Chloroallyl aldehyde  (cytosol)
   Genes: BPNJPA_00800

Genes: BPNJPA_00800, BPNJPA_00280, BPNJPA_09320, BPNJPA_12300, BPNJPA_01710, BPNJPA_07535, BPNJPA_09015, BPNJPA_12475